Flavonoid, isoflavonoid, and polyphenol metabolism in Enterococcus faecalis MMH594
Subsystem of AGORA2 Enterococcus faecalis MMH594, a genome-scale metabolic model of Enterococcus faecalis MMH594, version 2.01. It holds 18 reactions and 21 genes.

- S-Adenosyl-L-methionine + zymosterol <-> S-Adenosyl-L-homocysteine + Fecosterol + proton in the cytosol. S-Adenosyl-L-methionine:zymosterol C-methyltransferase, encoded by WP_000282655.1 or EFMMH594_RS16700 or WP_002357569.1 or EFMMH594_RS04955.
- S-Adenosyl-L-methionine + Cycloartenol <-> 24-Methylenecycloartanol + S-Adenosyl-L-homocysteine + proton in the cytosol. S-Adenosyl-L-methionine: Cycloartenol Methyltransferase, encoded by EFMMH594_RS16700 or WP_000282655.1 or WP_002357569.1 or EFMMH594_RS04955.
- 16-Methoxy-2,3-dihydro-3-hydroxytabersonine + S-Adenosyl-L-methionine <-> S-Adenosyl-L-homocysteine + Deacetoxyvindoline + proton in the cytosol. S-adenosyl-L-methionine:16-methoxy-2,3-dihydro-3-hydroxytabersonine N-methyltransferase, encoded by WP_002287874.1 or EFMMH594_RS03835.
- S-Adenosyl-L-methionine + Apigenin <-> Acacetin + S-Adenosyl-L-homocysteine + proton in the cytosol. S-Adenosyl-L-methionine:5,7,4-trihydroxyflavone 4-O-methyltransferase, encoded by EFMMH594_RS03040 or WP_010706799.1.
- Deoxylimonate + Water <-> Deoxylimononic acid D-ring-lactone + proton in the cytosol. Deoxylimonate A-ring-lactonohydrolase, encoded by EFMMH594_RS09830.
- Caffeoyl-CoA + Pelargonidin 3,5-di-beta-D-glucoside <-> Coenzyme A + proton + Pelargonidin 3-glucoside 5-caffeoylglucoside in the cytosol. hydroxycinnamoyl-CoA:anthocyanidin 3,5-diglucoside 5-O-glucoside-6-O-hydroxycinnamoyltransferase, encoded by EFMMH594_RS02275.
- Caffeoyl-CoA + Delphinidin 3,5-diglucoside <-> Coenzyme A + Delphinidin 3-glucoside 5-caffoyl-glucoside + proton in the cytosol. hydroxycinnamoyl-CoA:anthocyanidin 3,5-diglucoside 5-O-glucoside-6-O-hydroxycinnamoyltransferase, encoded by EFMMH594_RS02275.
- 4-coumaroyl-CoA(4-) + Pelargonidin 3,5-di-beta-D-glucoside <-> Pelargonidin 3-O-beta-D-glucoside 5-O-(6-coumaroyl-beta-D-glucoside) + Coenzyme A in the cytosol. hydroxycinnamoyl-CoA:anthocyanidin 3,5-diglucoside 5-O-glucoside-6-O-hydroxycinnamoyltransferase, encoded by EFMMH594_RS02275.
- 4-coumaroyl-CoA(4-) + Delphinidin 3,5-diglucoside <-> Delphinidin 3-O-beta-D-glucoside 5-O-(6-coumaroyl-beta-D-glucoside) + Coenzyme A in the cytosol. hydroxycinnamoyl-CoA:anthocyanidin 3,5-diglucoside 5-O-glucoside-6-O-hydroxycinnamoyltransferase, encoded by EFMMH594_RS02275.
- Caffeoyl-CoA + Cyanin <-> Cyanidin 3-glucoside 5-caffeoylglucoside + Coenzyme A + proton in the cytosol. hydroxycinnamoyl-CoA:anthocyanidin 3,5-diglucoside 5-O-glucoside-6-O-hydroxycinnamoyltransferase, encoded by EFMMH594_RS02275.
- 4-coumaroyl-CoA(4-) + Cyanin <-> Cyanidin 3-O-beta-D-glucoside 5-O-(6-coumaroyl-beta-D-glucoside) + Coenzyme A in the cytosol. hydroxycinnamoyl-CoA:anthocyanidin 3,5-diglucoside 5-O-glucoside-6-O-hydroxycinnamoyltransferase, encoded by EFMMH594_RS02275.
- Nicotinamide adenine dinucleotide + (R)-Mandelate <-> Benzoylformate + proton + Nicotinamide adenine dinucleotide - reduced in the cytosol. (R)-mandelate:NAD+ 2-oxidoreductase, encoded by EFMMH594_RS16540 or WP_002381968.1.
- Water + Nicotinamide adenine dinucleotide + (R)-(+)-Citronellal <-> Citronellate + 2 proton + Nicotinamide adenine dinucleotide - reduced in the cytosol. (R)-(+)-Citronellal:NAD+ Oxidoreductase, encoded by WP_002381968.1 or EFMMH594_RS16540.
- Water + Nicotinamide adenine dinucleotide + (S)-3,7-Dimethyloct-6-enal <-> Citronellate + 2 proton + Nicotinamide adenine dinucleotide - reduced in the cytosol. (S)-(-)-Citronellal:NAD+ Oxidoreductase, encoded by EFMMH594_RS16540 or WP_002381968.1.
- Nicotinamide adenine dinucleotide phosphate + Thiomorpholine 3-carboxylate <-> 3,4-Dehydrothiomorpholine-3-carboxylate + proton + Nicotinamide adenine dinucleotide phosphate - reduced in the cytosol. thiomorpholine-3-carboxylate:NADP+ 5,6-oxidoreductase, encoded by WP_002357432.1 or WP_010714012.1.
- Nicotinamide adenine dinucleotide + Thiomorpholine 3-carboxylate <-> 3,4-Dehydrothiomorpholine-3-carboxylate + proton + Nicotinamide adenine dinucleotide - reduced in the cytosol. thiomorpholine-3-carboxylate:NAD+ 5,6-oxidoreductase, encoded by WP_002357432.1 or WP_010714012.1.
- Violaxanthin <-> Neoxanthin in the cytosol. violaxanthin-neoxanthin isomerase (epoxide-opening), encoded by WP_002362550.1 or WP_002380883.1 or WP_002355185.1 or WP_002359138.1 or EFMMH594_RS03000 or WP_002365245.1 or WP_002359733.1.
- 9-cis-Neoxanthin <-> 9-cis-Violaxanthin in the cytosol. violaxanthin-neoxanthin isomerase (epoxide-opening), encoded by WP_002359733.1 or WP_002365245.1 or EFMMH594_RS03000 or WP_002359138.1 or WP_002355185.1 or WP_002380883.1 or WP_002362550.1.

Genes: WP_000282655.1, EFMMH594_RS16700, WP_002357569.1, EFMMH594_RS04955, EFMMH594_RS09830, EFMMH594_RS02275, WP_002287874.1, EFMMH594_RS03835, EFMMH594_RS16540, WP_002381968.1, EFMMH594_RS03040, WP_010706799.1, WP_002357432.1, WP_010714012.1, WP_002362550.1, WP_002380883.1, WP_002355185.1, WP_002359138.1, EFMMH594_RS03000, WP_002365245.1, WP_002359733.1